AGORA2 Acinetobacter baumannii OIFC180: Histidine metabolism
Organism: Acinetobacter baumannii OIFC180
17 reactions and 23 genes.

reaction | equation | compartment | EC | gene rule | PMID
ATPPRT: ATP phosphoribosyltransferase | ATP + 5-Phospho-alpha-D-ribose 1-diphosphate → Diphosphate + 1-(5-Phosphoribosyl)-ATP | cytosol | 2.4.2.17 | 903903.3.1731_2.peg | -
PRATPP: phosphoribosyl-ATP pyrophosphatase | H2O + 1-(5-Phosphoribosyl)-ATP → H+ + Diphosphate + 1-(5-Phosphoribosyl)-AMP | cytosol | 3.6.1.31 | 903903.3.3064_5_4.peg | -
PRAMPC: phosphoribosyl-AMP cyclohydrolase | H2O + 1-(5-Phosphoribosyl)-AMP → 1-(5-Phosphoribosyl)-5-[(5-phosphoribosylamino)methylideneamino]imidazole-4-carboxamide | cytosol | 3.5.4.19 | 903903.3.3064_5_4.peg | -
PRMICI: 1-(5-phosphoribosyl)-5-[(5-phosphoribosylamino)methylideneamino)imidazole-4-carboxamide isomerase | 1-(5-Phosphoribosyl)-5-[(5-phosphoribosylamino)methylideneamino]imidazole-4-carboxamide ⇌ 5-[(5-phospho-1-deoxyribulos-1-ylamino)methylideneamino]-1-(5-phosphoribosyl)imidazole-4-carboxamide | cytosol | 5.3.1.16 | 903903.3.1049_6.peg | -
IG3PS: Imidazole-glycerol-3-phosphate synthase | L-glutamine + 5-[(5-phospho-1-deoxyribulos-1-ylamino)methylideneamino]-1-(5-phosphoribosyl)imidazole-4-carboxamide → 5-Amino-1-(5-Phospho-D-ribosyl)imidazole-4-carboxamide + D-erythro-1-(Imidazol-4-yl)glycerol 3-phosphate + L-glutamate + H+ | cytosol | 2.4.2.- | 903903.3.1052_7.peg | -
IGPDH: imidazoleglycerol-phosphate dehydratase | D-erythro-1-(Imidazol-4-yl)glycerol 3-phosphate → H2O + 3-(Imidazol-4-yl)-2-oxopropyl phosphate | cytosol | 4.2.1.19 | 903903.3.1053_8.peg | -
HSTPTr: Histidinol-phosphate aminotransferase (EC 2.6.1.9) | 2-Oxoglutarate + L-Histidinol phosphate ⇌ L-glutamate + 3-(Imidazol-4-yl)-2-oxopropyl phosphate | cytosol | 2.6.1.9 | 903903.3.375_9.peg | -
HISTP: histidinol-phosphatase | H2O + L-Histidinol phosphate → L-Histidinol + phosphate | cytosol | 3.1.3.15 | - | -
HISTD: histidinol dehydrogenase | H2O + L-Histidinol + 2 NAD+ → 3 H+ + L-histidine + 2 NADH | cytosol | 1.1.1.23 | 903903.3.374_15.peg | -
HISD: Histidase | L-histidine → Ammonium + Urocanate | cytosol | 4.3.1.3 | ACIN5180_RS21105 | -
URCN: Urocanase | H2O + Urocanate → 4-Imidazolone-5-propanoate | cytosol | 4.2.1.49 | ACIN5180_RS21100 | -
IZPN: Imidazolonepropionase | 4-Imidazolone-5-propanoate + H2O → N-Formimidoyl-L-glutamate + H+ | cytosol | 3.5.2.7 | ACIN5180_RS21115 | -
FGLU: formimidoylglutamase | N-Formimidoyl-L-glutamate + H2O + H+ → Formamide + L-glutamate | cytosol | 3.5.3.8 | ACIN5180_RS21120 | -
HISTDOX: L-histidinol:NAD+ oxidoreductase | L-Histidinol + NAD+ ⇌ H+ + L-Histidinal + NADH | cytosol | - | ACIN5180_RS06835 | -
HISTLOX: L-histidinal:NAD+ oxidoreductase | H2O + L-Histidinal + NAD+ → 2 H+ + L-histidine + NADH | cytosol | - | ACIN5180_RS06835 | -
IMACTD: Imidazole Acetaldeyde Dehydrogenase | H2O + imidazole-4-acetaldehyde + NAD+ → 2 H+ + imidazol-4-ylacetate + NADH | cytosol | 1.2.1.3 | ACIN5180_RS21635 or ACIN5180_RS22980 or ACIN5180_RS15935 or ACIN5180_RS16905 or ACIN5180_RS19605 or ACIN5180_RS05210 | -
INHINDH: iad[c] amidohydrolase | H2O + Indole-3-acetamide → indole-3-acetate + Ammonium | cytosol | 3.5.1.4 | ACIN5180_RS17675 or ACIN5180_RS07815 or ACIN5180_RS23235 or ACIN5180_RS09340 or ACIN5180_RS0104385 | -